One subsystem of F3M07_ (sirno/niche_expansion_data), a genome-scale metabolic model of an organism or community that the file does not name: 15 reactions and 15 genes.
The model file names no subsystems; reactions are grouped by the subsystem or pathway that their identifiers have in BiGG, VMH, KEGG or MetaCyc, so a group may be only a fragment of its pathway.

reaction | equation | compartment | EC | gene rule | PMID
Homoserine O trans acetylase | Acetyl-CoA + L-Homoserine <-> Coenzyme A + O Acetyl L homoserine | cytosol | 2.3.1.31 | SEED_fig_6666666_304735_peg_744 | -
O acetylhomoserine  thiol  lyase | Hydrogen sulfide + O Acetyl L homoserine -> Acetate + H+ + L-Homocysteine | cytosol | 2.5.1.49 | SEED_fig_6666666_304735_peg_1705 or SEED_fig_6666666_304735_peg_2555 | -
Methionine synthase | 5-Methyltetrahydrofolate + L-Homocysteine -> H+ + L-Methionine + 5,6,7,8-Tetrahydrofolate | cytosol | 2.1.1.13 | SEED_fig_6666666_304735_peg_742 or SEED_fig_6666666_304735_peg_743 | -
Methionine adenosyltransferase | ATP + H2O + L-Methionine -> S-Adenosyl-L-methionine + Phosphate + Diphosphate | cytosol | 2.5.1.6 | SEED_fig_6666666_304735_peg_2681 | -
Cytosine 5 methyltransferase | S-Adenosyl-L-methionine + Cytosine <-> S-Adenosyl-L-homocysteine + H+ + 5-Methylcytosine | cytosol | 2.1.1.37 | - | -
S-adenosylhomocysteine nucleosidase | S-Adenosyl-L-homocysteine + H2O -> Adenine + S-Ribosyl-L-homocysteine | cytosol | 3.2.2.9 | SEED_fig_6666666_304735_peg_1024 or SEED_fig_6666666_304735_peg_268 | -
Methionine g lyase | H2O + L-Methionine -> 2-Oxobutanoate + Ammonium + Methanethiol | cytosol | 4.4.1.11 | SEED_fig_6666666_304735_peg_3222 | -
Methionine oxidation (spontaneous) | Hydrogen peroxide + L-Methionine -> H2O + L-Methionine Sulfoxide | cytosol | - | none (spontaneous) | -
L-methionine-S-oxide reductase | L-Methionine Sulfoxide + Reduced thioredoxin -> H2O + L-Methionine + Oxidized thioredoxin | cytosol | 1.8.4.14 | SEED_fig_6666666_304735_peg_2372 or SEED_fig_6666666_304735_peg_3094 or SEED_fig_6666666_304735_peg_44 or (SEED_fig_6666666_304735_peg_2372 and SEED_fig_6666666_304735_peg_3094) or (SEED_fig_6666666_304735_peg_3094 and SEED_fig_6666666_304735_peg_44) | -
Methionine oxidation 2 (spontaneous) | Hydrogen peroxide + L-Methionine -> H2O + L-methionine-R-sulfoxide | cytosol | - | none (spontaneous) | -
L-methionine-R-sulfoxide reductase | L-methionine-R-sulfoxide + Reduced thioredoxin -> H2O + L-Methionine + Oxidized thioredoxin | cytosol | 1.8.4.14 | SEED_fig_6666666_304735_peg_2372 or SEED_fig_6666666_304735_peg_3094 or SEED_fig_6666666_304735_peg_3246 or (SEED_fig_6666666_304735_peg_3094 and SEED_fig_6666666_304735_peg_3246) | -
METS | 5-Methyltetrahydrofolate + L-Homocysteine -> L-Methionine + 5,6,7,8-Tetrahydrofolate | cytosol | 2.1.1.13 | SEED_fig_6666666_304735_peg_742 | -
Homoserine O-succinyltransferase | L-Homoserine + Succinyl-CoA -> Coenzyme A + O-Succinyl-L-homoserine | cytosol | 2.3.1.46 | SEED_fig_6666666_304735_peg_744 | -
O-succinylhomoserine lyase (L-cysteine) | L-Cysteine + O-Succinyl-L-homoserine -> L-Cystathionine + H+ + Succinate | cytosol | 2.5.1.48 | SEED_fig_6666666_304735_peg_1241 | -
Cystathionine b-lyase | L-Cystathionine + H2O -> L-Homocysteine + Ammonium + Pyruvate | cytosol | 4.4.1.8 | SEED_fig_6666666_304735_peg_2671 | -

Subsystem: Methionine Metabolism